# beta-Alanine metabolism - Staphylococcus schleiferi 1360-13
KEGG pathway ssch00410
Organism: Staphylococcus schleiferi 1360-13 (Prokaryotes > Bacteria > Bacilli > Staphylococcus)
The steps and any description are KEGG's general ones. This genome's genes are matched to them by orthology.
Class: Metabolism > Metabolism of other amino acids

Reactions:
* beta-Alanine => Pantothenate. ATP + (R)-Pantoate + beta-Alanine <=> AMP + Diphosphate + Pantothenate (R02473, EC 6.3.2.1). Catalysed by pantoate--beta-alanine ligase: LH95_11080.
* L-Aspartate => beta-Alanine. L-Aspartate <=> beta-Alanine + CO2 (R00489, EC 4.1.1.11). Catalysed by aspartate 1-decarboxylase: LH95_11075.
* 3-Aminopropanal => beta-Alanine. 3-Aminopropanal + NAD+ + H2O <=> beta-Alanine + NADH + H+ (R00904, EC 1.2.1.3). Catalysed by aldehyde dehydrogenase (NAD+): LH95_02170, LH95_03500.
* 4-Aminobutyraldehyde => 4-Aminobutanoate. 4-Aminobutyraldehyde + NAD+ + H2O <=> 4-Aminobutanoate + NADH + H+ (R02549, EC 1.2.1.3). Catalysed by aldehyde dehydrogenase (NAD+): LH95_02170, LH95_03500.
